Aminoacyl-tRNA biosynthesis in Clostridium sp. 29 15 & CAG:265 (metagenomic species pangenome msp_0760)
Subsystem of Gut microbiome atlas model msp_0760, a genome-scale metabolic model of Clostridium sp. 29 15 & CAG:265 (metagenomic species pangenome msp_0760). It holds 18 reactions.
The model file names no subsystems; reactions are grouped by the subsystem or pathway that their identifiers have in BiGG, VMH, KEGG or MetaCyc, so a group may be only a fragment of its pathway.

1. L-Tyrosine:tRNA(Tyr) ligase (AMP-forming), EC 6.1.1.1
   ATP + H+ + L-Tyrosine + tRNA(Tyr) -> PPi + AMP + L-Tyrosyl-tRNA(Tyr)  (cytosol)

2. L-Alanine:tRNA(Ala) ligase (AMP-forming), EC 6.1.1.7
   ATP + L-Alanine + H+ + tRNA(Ala) -> PPi + AMP + L-Alanyl-tRNA  (cytosol)

3. L-Arginine:tRNA(Arg) ligase (AMP-forming), EC 6.1.1.19
   ATP + L-Arginine + H+ + tRNA(Arg) -> PPi + AMP + L-Arginyl-tRNA  (cytosol)

4. L-Asparagine:tRNA(Asn) ligase (AMP-forming), EC 6.1.1.22
   ATP + H+ + L-Asparagine + tRNA(Asn) -> PPi + AMP + Asn-tRNA(Asn)  (cytosol)

5. L-Cysteine:tRNA(Cys) ligase (AMP-forming), EC 6.1.1.16
   ATP + H+ + L-Cysteine + tRNA(Cys) -> PPi + AMP + L-Cysteinyl-tRNA(Cys)  (cytosol)

6. L-Glutamine:tRNA(Gln) ligase (AMP-forming), EC 6.1.1.18
   ATP + L-Glutamine + H+ + tRNA(Gln) -> PPi + AMP + Gln-tRNA(Gln)  (cytosol)

7. Glycine:tRNA(Gly) ligase (AMP-forming), EC 6.1.1.14
   ATP + Glycine + H+ + tRNA(Gly) -> PPi + AMP + Glycyl-tRNA(Gly)  (cytosol)

8. L-Histidine:tRNA(His) ligase (AMP-forming), EC 6.1.1.21
   ATP + H+ + L-Histidine + tRNA(His) -> PPi + AMP + L-Histidyl-tRNA(His)  (cytosol)

9. L-Isoleucine:tRNA(Ile) ligase (AMP-forming), EC 6.1.1.5
   ATP + H+ + L-Isoleucine + tRNA(Ile) -> PPi + AMP + L-Isoleucyl-tRNA(Ile)  (cytosol)

10. L-Leucine:tRNA(Leu) ligase (AMP-forming), EC 6.1.1.4
   ATP + H+ + L-Leucine + tRNA(Leu) -> PPi + AMP + L-Leucyl-tRNA  (cytosol)

11. L-Methionine:tRNAMet ligase (AMP-forming), EC 6.1.1.10
   ATP + L-Methionine + H+ + tRNA(Met) -> PPi + AMP + L-Methionyl-tRNA  (cytosol)

12. L-Phenylalanine:tRNA(Ala) ligase (AMP-forming), EC 6.1.1.20
   ATP + L-Phenylalanine + H+ + tRNA(Phe) -> PPi + AMP + L-Phenylalanyl-tRNA(Phe)  (cytosol)

13. L-Proline:tRNA(Pro) ligase (AMP-forming), EC 6.1.1.15
   ATP + H+ + L-Proline + tRNA(Pro) -> PPi + AMP + L-Prolyl-tRNA(Pro)  (cytosol)

14. L-Serine:tRNA(Ser) ligase (AMP-forming), EC 6.1.1.11
   ATP + L-Serine + tRNA(Ser) -> PPi + AMP + L-Seryl-tRNA(Ser)  (cytosol)

15. L-Threonine:tRNA(Thr) ligase (AMP-forming), EC 6.1.1.3
   ATP + L-Threonine + tRNA(Thr) -> PPi + AMP + L-Threonyl-tRNA(Thr)  (cytosol)

16. L-Tryptophan -tRNA(Trp) ligase (AMP-forming), EC 6.1.1.2
   ATP + L-Tryptophan + H+ + tRNA(Trp) -> PPi + AMP + L-Tryptophanyl-tRNA(Trp)  (cytosol)

17. L-Valine:tRNAVal ligase (AMP-forming), EC 6.1.1.9
   ATP + H+ + L-Valine + tRNA(Val) -> PPi + AMP + L-Valyl-tRNA(Val)  (cytosol)

18. L-Aspartate:tRNA(Asp) ligase (AMP-forming), EC 6.1.1.12, 6.1.1.23
   ATP + L-Aspartate + H+ + tRNA(Asp) -> PPi + AMP + L-Aspartyl-tRNA(Asp)  (cytosol)